One subsystem of P1_F2 (Mvgnu/glyclact), a genome-scale metabolic model of an organism or community that the file does not name: 154 reactions and 113 genes.
The model file names no subsystems; reactions are grouped by the subsystem or pathway that their identifiers have in BiGG, VMH, KEGG or MetaCyc, so a group may be only a fragment of its pathway.

- 2 Hydroxymethyl phenol [extracellular space] + H+ [extracellular space] <=> 2 Hydroxymethyl phenol [cytosol] + H+ [cytosol]. 2  hydroxymethyl phenol transport inout via proton symport, no gene assigned.
- 2-Phosphoglycolate [extracellular space] + H+ [extracellular space] <=> 2-Phosphoglycolate [cytosol] + H+ [cytosol]. 2 Phosphoglycolate transport inout via proton symport, no gene assigned.
- 4-Hydroxy-benzyl alcohol [extracellular space] <=> 4-Hydroxy-benzyl alcohol [cytosol]. MNXR68734, no gene assigned.
- 4-Hydroxy-L-threonine [extracellular space] <=> 4-Hydroxy-L-threonine [periplasm]. 4-hydroxy-L-threonine transport, encoded by HKFHAEKI_00116 or HKFHAEKI_01094 or HKFHAEKI_02449 or HKFHAEKI_02954.
- Acetoacetate [extracellular space] <=> Acetoacetate [cytosol]. Acetoacetate transport (transport mechanism unknown - evidence from biolog data), no gene assigned.
- N-Acetyl-D-glucosamine [extracellular space] + Phosphoenolpyruvate [cytosol] => N-Acetyl-D-glucosamine 6-phosphate [cytosol] + Pyruvate [cytosol]. N-Acetyl-D-glucosamine transport via PEP:Pyr PTS, encoded by HKFHAEKI_02632 or (HKFHAEKI_01806 and HKFHAEKI_04000).
- D-Galactose [extracellular space] + Phosphoenolpyruvate [cytosol] <=> D-Galactose 6-phosphate [cytosol] + Pyruvate [cytosol]. Galactose transport via PTS, encoded by HKFHAEKI_01578.
- Lactose [extracellular space] + Phosphoenolpyruvate [cytosol] <=> Lactose-6-phosphate [cytosol] + Pyruvate [cytosol]. Lactose transport via PEP:Pyr PTS, encoded by HKFHAEKI_01578.
- N-Acetyl-D-mannosamine [extracellular space] + H+ [extracellular space] => N-Acetyl-D-mannosamine [cytosol] + H+ [cytosol]. N acetyl D mannosamine proton symport, no gene assigned.
- Ala-Gln [extracellular space] + ATP [cytosol] + H2O [cytosol] => ADP [cytosol] + Ala-Gln [cytosol] + H+ [cytosol] + Phosphate [cytosol]. Dipeptide transport via ABC system ala-gln, encoded by HKFHAEKI_03824.
- L-alanylglycine [extracellular space] + ATP [cytosol] + H2O [cytosol] => ADP [cytosol] + L-alanylglycine [cytosol] + H+ [cytosol] + Phosphate [cytosol]. Dipeptide transport via ABC system ala-gly, encoded by HKFHAEKI_03824.
- Ala-His [extracellular space] + ATP [cytosol] + H2O [cytosol] => ADP [cytosol] + Ala-His [cytosol] + H+ [cytosol] + Phosphate [cytosol]. Dipeptide transport via ABC system ala-his, encoded by HKFHAEKI_03824.
- Ala-Leu [extracellular space] + ATP [cytosol] + H2O [cytosol] => ADP [cytosol] + Ala-Leu [cytosol] + H+ [cytosol] + Phosphate [cytosol]. Dipeptide transport via ABC system ala-leu, encoded by HKFHAEKI_03824.
- Ala-L-Thr-L [extracellular space] + ATP [cytosol] + H2O [cytosol] => ADP [cytosol] + Ala-L-Thr-L [cytosol] + H+ [cytosol] + Phosphate [cytosol]. Dipeptide transport via ABC system ala-thr, encoded by HKFHAEKI_03824.
- L-Alanine [extracellular space] + ATP [cytosol] + H2O [cytosol] => ADP [cytosol] + L-Alanine [cytosol] + H+ [cytosol] + Phosphate [cytosol]. L-alanine transport via ABC system, encoded by HKFHAEKI_01011 or HKFHAEKI_02990.
- Arbutin [extracellular space] + Phosphoenolpyruvate [cytosol] => Arbutin 6-phosphate [cytosol] + Pyruvate [cytosol]. Arbutin transport via PEPPyr PTS, encoded by HKFHAEKI_01806 and HKFHAEKI_04000.
- L-Arabinose [extracellular space] + ATP [cytosol] + H2O [cytosol] => ADP [cytosol] + L-Arabinose [cytosol] + H+ [cytosol] + Phosphate [cytosol]. L-arabinose transport via ABC system (EC 3.6.3.17), encoded by HKFHAEKI_03485 and HKFHAEKI_03486.
- L-Arabinose [extracellular space] + H+ [extracellular space] => L-Arabinose [cytosol] + H+ [cytosol]. L-arabinose transport via proton symport, encoded by HKFHAEKI_02014 or HKFHAEKI_02227.
- L-Ascorbate [extracellular space] + Phosphoenolpyruvate [cytosol] => L-ascorbate-6-phosphate [cytosol] + Pyruvate [cytosol]. L-ascorbate transport via PEP:Pyr PTS, encoded by HKFHAEKI_00058 and HKFHAEKI_00059.
- L-Aspartate [extracellular space] + ATP [cytosol] + H2O [cytosol] => ADP [cytosol] + L-Aspartate [cytosol] + H+ [cytosol] + Phosphate [cytosol]. L-aspartate transport via ABC system (EC 3.6.3.21), encoded by HKFHAEKI_01011 or HKFHAEKI_02990 or (HKFHAEKI_01009 and HKFHAEKI_01011).
- R R 2 3 Butanediol [cytosol] <=> R R 2 3 Butanediol [extracellular space]. R R  butanediol transport, no gene assigned.
- Benzaldehyde [cytosol] <=> Benzaldehyde [extracellular space]. Benzaldehyde transport, no gene assigned.
- ATP [cytosol] + Calcium [cytosol] + H2O [cytosol] => ADP [cytosol] + Calcium [extracellular space] + H+ [cytosol] + Phosphate [cytosol]. Calcium efflux  via ABC system (EC 3.6.3.8), encoded by HKFHAEKI_02684.
- Cellobiose [extracellular space] <=> Cellobiose [cytosol]. Cellobiose transport (transport mechanism unknown - evidence from biolog data), no gene assigned.
- ATP [cytosol] + Choline [extracellular space] + H2O [cytosol] => ADP [cytosol] + Choline [cytosol] + H+ [cytosol] + Phosphate [cytosol]. Choline transport via ABC system, encoded by HKFHAEKI_01410 or HKFHAEKI_02615.
- ATP [cytosol] + Co2+ [extracellular space] + H2O [cytosol] => ADP [cytosol] + Co2+ [cytosol] + H+ [cytosol] + Phosphate [cytosol]. Cobalt transport via ABC system, encoded by HKFHAEKI_01227.
- Chromate [cytosol] + H+ [extracellular space] => Chromate [extracellular space] + H+ [cytosol]. Chromate transport out via proton antiport, no gene assigned.
- ATP [cytosol] + L-Cysteine [extracellular space] + H2O [cytosol] => ADP [cytosol] + L-Cysteine [cytosol] + H+ [cytosol] + Phosphate [cytosol]. L-cysteine transport via ABC system (EC 3.6.3.21), encoded by HKFHAEKI_01011 or HKFHAEKI_02990 or (HKFHAEKI_01009 and HKFHAEKI_01010).
- Chloride [extracellular space] <=> Chloride [cytosol]. Major Facilitator(MFS) TCDB:2.A.1.14.6, no gene assigned.
- Dodecanoate (n-C12:0) [periplasm] + H+ [periplasm] => Dodecanoate (n-C12:0) [cytosol] + H+ [cytosol]. Dodecanoate transport via proton symport, encoded by HKFHAEKI_00016.
- Ala L asp L [extracellular space] + ATP [cytosol] + H2O [cytosol] => ADP [cytosol] + Ala L asp L [cytosol] + H+ [cytosol] + Phosphate [cytosol]. Dipeptide transport via ABC system  ala asp, encoded by HKFHAEKI_02426 or HKFHAEKI_03824.
- ATP [cytosol] + Gly glu L [extracellular space] + H2O [cytosol] => ADP [cytosol] + Gly glu L [cytosol] + H+ [cytosol] + Phosphate [cytosol]. Dipeptide transport via ABC system  gly glu, encoded by HKFHAEKI_02426 or HKFHAEKI_03824.
- ATP [cytosol] + H2O [cytosol] + Met L ala L C8H16N2O3S [extracellular space] => ADP [cytosol] + H+ [cytosol] + Met L ala L C8H16N2O3S [cytosol] + Phosphate [cytosol]. Dipeptide transport via ABC system  met ala, encoded by HKFHAEKI_02426 or HKFHAEKI_03824.
- ATP [cytosol] + Gly asp L [extracellular space] + H2O [cytosol] => ADP [cytosol] + Gly asp L [cytosol] + H+ [cytosol] + Phosphate [cytosol]. Dipeptide transport via ABC system  gly asp, encoded by HKFHAEKI_02426 or HKFHAEKI_03824.
- ATP [cytosol] + Gly pro L C7H12N2O3 [extracellular space] + H2O [cytosol] => ADP [cytosol] + Gly pro L C7H12N2O3 [cytosol] + H+ [cytosol] + Phosphate [cytosol]. Dipeptide transport via ABC system  gly pro L, encoded by HKFHAEKI_02426 or HKFHAEKI_03824.
- ATP [cytosol] + Cys Gly [extracellular space] + H2O [cytosol] => ADP [cytosol] + Cys Gly [cytosol] + H+ [cytosol] + Phosphate [cytosol]. Dipeptide transport via ABC system  cgly, encoded by HKFHAEKI_02426 or HKFHAEKI_03824.
- Ala L glu L [extracellular space] + ATP [cytosol] + H2O [cytosol] => ADP [cytosol] + Ala L glu L [cytosol] + H+ [cytosol] + Phosphate [cytosol]. Dipeptide transport via ABC system  ala glu, encoded by HKFHAEKI_02426 or HKFHAEKI_03824.
- ATP [cytosol] + Gly asn L [extracellular space] + H2O [cytosol] => ADP [cytosol] + Gly asn L [cytosol] + H+ [cytosol] + Phosphate [cytosol]. Dipeptide transport via ABC system  gly asn, encoded by HKFHAEKI_02426 or HKFHAEKI_03824.
- 1-deoxy-D-xylulose [extracellular space] <=> 1-deoxy-D-xylulose [periplasm]. 1-deoxy-d-xyluose transport, encoded by HKFHAEKI_00116 or HKFHAEKI_01094 or HKFHAEKI_02449 or HKFHAEKI_02954.
- ATP [cytosol] + Fe2+ [extracellular space] + H2O [cytosol] => ADP [cytosol] + Fe2+ [cytosol] + H+ [cytosol] + Phosphate [cytosol]. Iron (II) transport via ABC system, encoded by HKFHAEKI_01989 or (HKFHAEKI_03300 and HKFHAEKI_03823).
- ATP [cytosol] + Fe(III)dicitrate [extracellular space] + H2O [cytosol] => ADP [cytosol] + 2 Citrate [cytosol] + Iron (Fe3+) [cytosol] + H+ [cytosol] + Phosphate [cytosol]. Iron transport from ferric-dicitrate via ABC system, encoded by HKFHAEKI_01989.
- Acetate [extracellular space] + Citrate [cytosol] => Acetate [cytosol] + Citrate [extracellular space]. Citrate transport via acetate antiport, encoded by HKFHAEKI_01945.
- Iron (Fe3+) [extracellular space] <=> Iron (Fe3+) [cytosol]. Ferric iron uptake, plasma membrane, encoded by HKFHAEKI_00972 or (HKFHAEKI_00972 and HKFHAEKI_00973).
- ATP [cytosol] + Iron (Fe3+) [extracellular space] + H2O [cytosol] => ADP [cytosol] + Iron (Fe3+) [cytosol] + H+ [cytosol] + Phosphate [cytosol]. Iron (III) transport via ABC system (EC 3.6.3.30), encoded by HKFHAEKI_01846.
- D-Fructose [extracellular space] + Phosphoenolpyruvate [cytosol] => D-Fructose 1-phosphate [cytosol] + Pyruvate [cytosol]. D-fructose transport via PEP:Pyr PTS, encoded by HKFHAEKI_01503 or HKFHAEKI_01505 or HKFHAEKI_01702 or (HKFHAEKI_01806 and HKFHAEKI_04000) or (HKFHAEKI_01806 and HKFHAEKI_03998 and HKFHAEKI_04000) or (HKFHAEKI_01503 and HKFHAEKI_01504 and HKFHAEKI_01505 and HKFHAEKI_01506).
- D-Galactonate [extracellular space] + H+ [extracellular space] => D-Galactonate [cytosol] + H+ [cytosol]. D-galactonate transport via proton symport, reversible, encoded by HKFHAEKI_01905.
- D-Galacturonate [extracellular space] + H+ [extracellular space] => D-Galacturonate [cytosol] + H+ [cytosol]. D-galacturonate transport via proton symport, reversible, encoded by HKFHAEKI_04450.
- D-Galactose [extracellular space] + H+ [extracellular space] => D-Galactose [cytosol] + H+ [cytosol]. D galactose transport in via proton symport, encoded by HKFHAEKI_02014.
- D-Glucosamine [extracellular space] + Phosphoenolpyruvate [cytosol] => D-Glucosamine 6-phosphate [cytosol] + Pyruvate [cytosol]. D-glucosamine transport via PEP:Pyr PTS, encoded by HKFHAEKI_01806 and HKFHAEKI_04000.
- ATP [cytosol] + Gamma-butyrobetaine [extracellular space] + H2O [cytosol] => ADP [cytosol] + Gamma-butyrobetaine [cytosol] + H+ [cytosol] + Phosphate [cytosol]. Gamma butyrobetaine transport in via ABC system, encoded by HKFHAEKI_01410.
- D Gluconate [extracellular space] + H+ [extracellular space] => D Gluconate [cytosol] + H+ [cytosol]. D gluconate transport via proton symport, encoded by HKFHAEKI_02878.
- D-Gluconate [extracellular space] + H+ [extracellular space] => D-Gluconate [cytosol] + H+ [cytosol]. D-gluconate transport via proton symport, reversible, encoded by HKFHAEKI_02878.
- D-Glucuronate [extracellular space] + H+ [extracellular space] => D-Glucuronate [cytosol] + H+ [cytosol]. D-glucuronate transport via proton symport, reversible, encoded by HKFHAEKI_04450.
- ATP [cytosol] + D-Glucose [extracellular space] + H2O [cytosol] => ADP [cytosol] + D-Glucose [cytosol] + H+ [cytosol] + Phosphate [cytosol]. D-glucose transport via ABC system (EC 3.6.3.17), encoded by HKFHAEKI_03485 or (HKFHAEKI_01827 and HKFHAEKI_03485) or (HKFHAEKI_01827 and HKFHAEKI_03485 and HKFHAEKI_03486).
- D-Glucose [extracellular space] + Phosphoenolpyruvate [cytosol] => D-Glucose 6-phosphate [cytosol] + Pyruvate [cytosol]. D-glucose transport via PEP:Pyr PTS, encoded by HKFHAEKI_01503 or HKFHAEKI_02632 or (HKFHAEKI_02632 and HKFHAEKI_04256) or (HKFHAEKI_01806 and HKFHAEKI_02632 and HKFHAEKI_04000).
- ATP [cytosol] + L-Glutamine [extracellular space] + H2O [cytosol] => ADP [cytosol] + L-Glutamine [cytosol] + H+ [cytosol] + Phosphate [cytosol]. L-glutamine transport via ABC system (EC 3.6.3.21), encoded by HKFHAEKI_01011 or HKFHAEKI_02990 or (HKFHAEKI_01011 and HKFHAEKI_02990) or (HKFHAEKI_01009 and HKFHAEKI_01011 and HKFHAEKI_02264 and HKFHAEKI_02267).
- ATP [cytosol] + L-Glutamate [extracellular space] + H2O [cytosol] => ADP [cytosol] + L-Glutamate [cytosol] + H+ [cytosol] + Phosphate [cytosol]. L-glutamate transport via ABC system (EC 3.6.3.21), encoded by HKFHAEKI_01011 or HKFHAEKI_02990 or (HKFHAEKI_01009 and HKFHAEKI_01011).
- L-Glutamate [extracellular space] + Sodium [extracellular space] => L-Glutamate [cytosol] + Sodium [cytosol]. Na+/glutamate symport, encoded by HKFHAEKI_00577 or HKFHAEKI_02187.
- Glycerol 3-phosphate [extracellular space] + H+ [extracellular space] => Glycerol 3-phosphate [cytosol] + H+ [cytosol]. Glycerol 3 phosphate transport in via proton symport, encoded by HKFHAEKI_02866.
- ATP [cytosol] + Glycine betaine [extracellular space] + H2O [cytosol] => ADP [cytosol] + Glycine betaine [cytosol] + H+ [cytosol] + Phosphate [cytosol]. Glycine betaine transport via ABC system, encoded by HKFHAEKI_00472 or HKFHAEKI_01410 or HKFHAEKI_02615.
- ATP [cytosol] + Glycerol 3-phosphate [extracellular space] + H2O [cytosol] => ADP [cytosol] + Glycerol 3-phosphate [cytosol] + H+ [cytosol] + Phosphate [cytosol]. Sn-Glycerol 3-phosphate transport via ABC system (EC 3.6.3.20), encoded by HKFHAEKI_03485.
- Glycerol 3-phosphate [extracellular space] + Phosphate [cytosol] => Glycerol 3-phosphate [cytosol] + Phosphate [extracellular space]. Glycerol-3-phosphate : phosphate antiporter, encoded by HKFHAEKI_02866.
- ATP [cytosol] + Gly-Cys [extracellular space] + H2O [cytosol] => ADP [cytosol] + Gly-Cys [cytosol] + Phosphate [cytosol]. Gly-Cys ABC transporters, encoded by HKFHAEKI_03824.
- ATP [cytosol] + Gly-Gln [extracellular space] + H2O [cytosol] => ADP [cytosol] + Gly-Gln [cytosol] + H+ [cytosol] + Phosphate [cytosol]. Dipeptide transport via ABC system gly-gln, encoded by HKFHAEKI_03824.
- ATP [cytosol] + Glycine-glycine-glutamine tripeptide [extracellular space] + H2O [cytosol] => ADP [cytosol] + Glycine-glycine-glutamine tripeptide [cytosol] + H+ [cytosol] + Phosphate [cytosol]. Tripeptide transport, encoded by HKFHAEKI_03824.
- ATP [cytosol] + Gly-Leu [extracellular space] + H2O [cytosol] => ADP [cytosol] + Gly-Leu [cytosol] + Phosphate [cytosol]. Gly-Leu ABC transporters, encoded by HKFHAEKI_03824.
- ATP [cytosol] + Gly-Met [extracellular space] + H2O [cytosol] => ADP [cytosol] + Gly-Met [cytosol] + H+ [cytosol] + Phosphate [cytosol]. Dipeptide transport via ABC system gly-met, encoded by HKFHAEKI_03824.
- ATP [cytosol] + Gly-Phe [extracellular space] + H2O [cytosol] => ADP [cytosol] + Gly-Phe [cytosol] + Phosphate [cytosol]. Gly-Phe ABC transporters, encoded by HKFHAEKI_03824.
- ATP [cytosol] + Gly-Tyr [extracellular space] + H2O [cytosol] => ADP [cytosol] + Gly-Tyr [cytosol] + Phosphate [cytosol]. Gly-Try ABC transporters, encoded by HKFHAEKI_03824.
- ATP [cytosol] + Glycine [periplasm] + H2O [cytosol] => ADP [cytosol] + Glycine [cytosol] + H+ [cytosol] + Phosphate [cytosol]. Glycine transport via ABC system, encoded by HKFHAEKI_04067 and HKFHAEKI_04068 and HKFHAEKI_04069 and HKFHAEKI_04070.
- ATP [cytosol] + Reduced glutathione [extracellular space] + H2O [cytosol] => ADP [cytosol] + Reduced glutathione [cytosol] + H+ [cytosol] + Phosphate [cytosol]. Glutathione transport, encoded by HKFHAEKI_01009 and HKFHAEKI_01010.
- L-gulonate [extracellular space] <=> L-gulonate [periplasm]. L-gulonate transport, encoded by HKFHAEKI_00116 or HKFHAEKI_01094 or HKFHAEKI_02449 or HKFHAEKI_02954.
- Hydrogen sulfide [cytosol] <=> Hydrogen sulfide [extracellular space]. H2s transport (diffusion), spontaneous (no gene).
- H+ [periplasm] + Hexadecanoate (n-C16:0) [periplasm] => H+ [cytosol] + Hexadecanoate (n-C16:0) [cytosol]. Hexadecanoate transport via proton symport, encoded by HKFHAEKI_00018.
- Mercury charged 2 [extracellular space] <=> Mercury charged 2 [cytosol]. Mercury transport, no gene assigned.
- ATP [cytosol] + H2O [cytosol] + L-Histidine [extracellular space] => ADP [cytosol] + H+ [cytosol] + L-Histidine [cytosol] + Phosphate [cytosol]. L-histidine transport via ABC system (EC 3.6.3.21), encoded by HKFHAEKI_01009 or HKFHAEKI_01011 or HKFHAEKI_02990 or HKFHAEKI_03136.
- 4-Hydroxyphenylacetate [extracellular space] + H+ [extracellular space] => 4-Hydroxyphenylacetate [cytosol] + H+ [cytosol]. Ydroxyphenylacetate transport in via proton symporter, encoded by HKFHAEKI_01604.
- H+ [extracellular space] + Hydroquinone [extracellular space] <=> H+ [cytosol] + Hydroquinone [cytosol]. Hydroquinone transport inout via proton symport, no gene assigned.
- Indole 3 acetaldehyde [cytosol] <=> Indole 3 acetaldehyde [extracellular space]. Indoleacetaldehyde transport  extracellular, no gene assigned.
- ATP [cytosol] + H2O [cytosol] + L-Isoleucine [extracellular space] => ADP [cytosol] + H+ [cytosol] + L-Isoleucine [cytosol] + Phosphate [cytosol]. L-isoleucine transport via ABC system, encoded by HKFHAEKI_01011 or HKFHAEKI_02990.
- H+ [extracellular space] + L-Isoleucine [extracellular space] => H+ [cytosol] + L-Isoleucine [cytosol]. L isoleucine reversible transport via proton symport, encoded by HKFHAEKI_04329 or HKFHAEKI_04714.
- ATP [cytosol] + H2O [cytosol] + Myo-Inositol [extracellular space] => ADP [cytosol] + H+ [cytosol] + Myo-Inositol [cytosol] + Phosphate [cytosol]. Inositol transport in via ABC transport, encoded by HKFHAEKI_01846.
- H+ [extracellular space] + Myo-Inositol [extracellular space] => H+ [cytosol] + Myo-Inositol [cytosol]. Inositol transport in via proton symport, encoded by HKFHAEKI_00126 or HKFHAEKI_02014.
- Potassium [extracellular space] <=> Potassium [cytosol]. Potassium transport via uniport (facilitated diffusion), encoded by HKFHAEKI_03377.
- ATP [cytosol] + H2O [cytosol] + Lactose [extracellular space] => ADP [cytosol] + H+ [cytosol] + Lactose [cytosol] + Phosphate [cytosol]. Lactose transport via ABC system (import), encoded by HKFHAEKI_03485 or (HKFHAEKI_01825 and HKFHAEKI_01826 and HKFHAEKI_01828).
- ATP [cytosol] + H2O [cytosol] + L-Leucine [extracellular space] => ADP [cytosol] + H+ [cytosol] + L-Leucine [cytosol] + Phosphate [cytosol]. L-leucine transport via ABC system, encoded by HKFHAEKI_01011 or HKFHAEKI_02990.
- L-Leucine [periplasm] + Sodium [periplasm] <=> L-Leucine [cytosol] + Sodium [cytosol]. L-leucine transport in via sodium symport, encoded by HKFHAEKI_02510.
- H+ [extracellular space] + L-Leucine [extracellular space] => H+ [cytosol] + L-Leucine [cytosol]. L leucine reversible transport via proton symport, encoded by HKFHAEKI_04329 or HKFHAEKI_04714.
- ATP [cytosol] + H2O [cytosol] + Lysine-glutamine-glycine tripeptide [extracellular space] => ADP [cytosol] + H+ [cytosol] + Lysine-glutamine-glycine tripeptide [cytosol] + Phosphate [cytosol]. Tripeptide transport, encoded by HKFHAEKI_03824.
- H+ [extracellular space] + L-Lysine [cytosol] => H+ [cytosol] + L-Lysine [extracellular space]. L lysine transport out via proton antiport reversible, encoded by HKFHAEKI_01839 or HKFHAEKI_02464.
- ATP [cytosol] + H2O [cytosol] + Maltoheptaose [extracellular space] => ADP [cytosol] + H+ [cytosol] + Maltoheptaose [cytosol] + Phosphate [cytosol]. MALTHPabc, encoded by HKFHAEKI_01827 and HKFHAEKI_03485 and HKFHAEKI_03486.
- ATP [cytosol] + H2O [cytosol] + Maltohexaose [extracellular space] => ADP [cytosol] + H+ [cytosol] + Maltohexaose [cytosol] + Phosphate [cytosol]. Maltohexaose transport via ABC system, encoded by HKFHAEKI_03485 and HKFHAEKI_03486 and HKFHAEKI_03492.
- ATP [cytosol] + H2O [cytosol] + Maltotriose [extracellular space] => ADP [cytosol] + H+ [cytosol] + Maltotriose [cytosol] + Phosphate [cytosol]. Maltotriose transport via ABC system (EC 3.6.3), encoded by HKFHAEKI_03485 and HKFHAEKI_03486 and HKFHAEKI_03492.
- ATP [cytosol] + H2O [cytosol] + Maltose [extracellular space] => ADP [cytosol] + H+ [cytosol] + Maltose [cytosol] + Phosphate [cytosol]. Maltose transport via ABC system (EC 3.6.3.19), encoded by HKFHAEKI_03485 or HKFHAEKI_03492 or (HKFHAEKI_01827 and HKFHAEKI_03485) or (HKFHAEKI_03485 and HKFHAEKI_03486) or (HKFHAEKI_01003 and HKFHAEKI_01004 and HKFHAEKI_01005) or (HKFHAEKI_01827 and HKFHAEKI_03485 and HKFHAEKI_03486).
- Maltose [extracellular space] + Phosphoenolpyruvate [cytosol] => Maltose 6'-phosphate [cytosol] + Pyruvate [cytosol]. Maltose transport via PEP:Pyr PTS, encoded by (HKFHAEKI_01806 and HKFHAEKI_04000) or (HKFHAEKI_02632 and HKFHAEKI_04256).
- H+ [extracellular space] + D-Mannose 1-phosphate [extracellular space] <=> H+ [cytosol] + D-Mannose 1-phosphate [cytosol]. MAN1P transport inout via proton symport, no gene assigned.
- D-Mannose [extracellular space] + Phosphoenolpyruvate [cytosol] => D-Mannose 6-phosphate [cytosol] + Pyruvate [cytosol]. D-mannose transport via PEP:Pyr PTS, encoded by HKFHAEKI_01503 or HKFHAEKI_01505 or HKFHAEKI_02632 or HKFHAEKI_03998 or (HKFHAEKI_01702 and HKFHAEKI_01806 and HKFHAEKI_04000) or (HKFHAEKI_01503 and HKFHAEKI_01504 and HKFHAEKI_01505 and HKFHAEKI_01506).
- ATP [cytosol] + H2O [cytosol] + D-Methionine [extracellular space] => ADP [cytosol] + H+ [cytosol] + D-Methionine [cytosol] + Phosphate [cytosol]. D-methionine transport via ABC system, encoded by HKFHAEKI_02262 or HKFHAEKI_03254 or (HKFHAEKI_02260 and HKFHAEKI_02261 and HKFHAEKI_02262).
- ATP [cytosol] + H2O [cytosol] + L-Methionine Sulfoxide [extracellular space] => ADP [cytosol] + H+ [cytosol] + L-Methionine Sulfoxide [cytosol] + Phosphate [cytosol]. L-Methionine S-oxide transport via ABC system, encoded by HKFHAEKI_02262.
- ATP [cytosol] + H2O [cytosol] + L-methionine-R-sulfoxide [extracellular space] => ADP [cytosol] + H+ [cytosol] + L-methionine-R-sulfoxide [cytosol] + Phosphate [cytosol]. L-Methionine R-oxide transport via ABC system, encoded by HKFHAEKI_02262.
- ATP [cytosol] + H2O [cytosol] + L methionine R oxide [extracellular space] => ADP [cytosol] + H+ [cytosol] + L methionine R oxide [cytosol] + Phosphate [cytosol]. L methionine R oxide transport via ABC system, encoded by HKFHAEKI_02260 and HKFHAEKI_02261 and HKFHAEKI_02262.
- ATP [cytosol] + H2O [cytosol] + L Methionine S oxide [extracellular space] => ADP [cytosol] + H+ [cytosol] + L Methionine S oxide [cytosol] + Phosphate [cytosol]. L methionine S oxide transport via ABC system, encoded by HKFHAEKI_02260 and HKFHAEKI_02261 and HKFHAEKI_02262.
- ATP [cytosol] + H2O [cytosol] + L-Methionine [extracellular space] => ADP [cytosol] + H+ [cytosol] + L-Methionine [cytosol] + Phosphate [cytosol]. L-methionine transport via ABC system, encoded by HKFHAEKI_01011 or HKFHAEKI_02990 or HKFHAEKI_03254 or (HKFHAEKI_02262 and HKFHAEKI_03254) or (HKFHAEKI_02260 and HKFHAEKI_02261 and HKFHAEKI_02262).
- Magnesium [cytosol] <=> Magnesium [extracellular space]. Magnesium transport in/out via permease (no H+), encoded by HKFHAEKI_00997.
- D-Mannitol 1-phosphate [extracellular space] <=> D-Mannitol 1-phosphate [cytosol]. D-Mannitol 1-phosphate transport (transport mechanism unknown - evidence from biolog data), no gene assigned.
- D-Mannitol [extracellular space] + Phosphoenolpyruvate [cytosol] => D-Mannitol 1-phosphate [cytosol] + Pyruvate [cytosol]. Mannitol transport via PEP:Pyr PTS, encoded by HKFHAEKI_01708 or (HKFHAEKI_01806 and HKFHAEKI_04000).
- ATP [cytosol] + H2O [cytosol] + Manganese [extracellular space] => ADP [cytosol] + H+ [cytosol] + Manganese [cytosol] + Phosphate [cytosol]. Manganese transport via ABC system (EC 3.6.3.35), encoded by HKFHAEKI_04132 or (HKFHAEKI_04190 and HKFHAEKI_04191) or (HKFHAEKI_04190 and HKFHAEKI_04192) or (HKFHAEKI_04190 and HKFHAEKI_04191 and HKFHAEKI_04192).
- 4 H+ [cytosol] + Sodium [cytosol] + NADH [cytosol] + Ubiquinone-8 [cytosol] => 3 H+ [periplasm] + Sodium [periplasm] + NAD+ [cytosol] + Ubiquinol-8 [cytosol]. NADH: quinone oxidoreductas, NQR-type, encoded by HKFHAEKI_02437 and HKFHAEKI_02438 and HKFHAEKI_02439 and HKFHAEKI_02440 and HKFHAEKI_02441 and HKFHAEKI_02442.
- ATP [cytosol] + H2O [cytosol] + Nickel [extracellular space] => ADP [cytosol] + H+ [cytosol] + Nickel [cytosol] + Phosphate [cytosol]. Nickel transport via ABC system (EC 3.6.3.24), encoded by HKFHAEKI_01410.
- H+ [periplasm] + Octadecanoate (n-C18:0) [periplasm] => H+ [cytosol] + Octadecanoate (n-C18:0) [cytosol]. Octadecanoate transport via proton symport, encoded by HKFHAEKI_00017.
- H+ [periplasm] + Octadecenoate (n-C18:1) [periplasm] => H+ [cytosol] + Octadecenoate (n-C18:1) [cytosol]. Octadecenoate transport via proton symport, encoded by HKFHAEKI_00017.
- Pimelate [extracellular space] => Pimelate [cytosol]. PIMEtr, no gene assigned.
- 3 Sodium [extracellular space] + Phosphate [extracellular space] => 3 Sodium [cytosol] + Phosphate [cytosol]. Phosphate transport in/out via three Na+ symporter, encoded by HKFHAEKI_01720.
- Propanoyl phosphate [extracellular space] <=> Propanoyl phosphate [cytosol]. Propanoyl phosphate transport (transport mechanism unknown - evidence from biolog data), no gene assigned.
- ATP [cytosol] + H2O [cytosol] + L-Proline [extracellular space] => ADP [cytosol] + H+ [cytosol] + Phosphate [cytosol] + L-Proline [cytosol]. L-proline transport via ABC system, encoded by HKFHAEKI_00472 or HKFHAEKI_01011 or HKFHAEKI_02615 or HKFHAEKI_02990.
- ATP [cytosol] + H2O [cytosol] + Putrescine [extracellular space] => ADP [cytosol] + H+ [cytosol] + Phosphate [cytosol] + Putrescine [cytosol]. Putrescine transport via ABC system (EC 3.6.3.31), encoded by HKFHAEKI_01846 or HKFHAEKI_02164 or HKFHAEKI_02385 or HKFHAEKI_02615.
- Agmatine [periplasm] + Putrescine [cytosol] <=> Agmatine [cytosol] + Putrescine [periplasm]. Agmatine/putrescine antiporter (periplasm), encoded by HKFHAEKI_02667.
- H+ [extracellular space] + Raffinose [extracellular space] => H+ [cytosol] + Raffinose [cytosol]. Raffinose transport in via proton symport, no gene assigned.
- ATP [cytosol] + H2O [cytosol] + L-Rhamnose [extracellular space] => ADP [cytosol] + H+ [cytosol] + Phosphate [cytosol] + L-Rhamnose [cytosol]. L-rhamnose transport (ATP-dependent), encoded by HKFHAEKI_02426 and HKFHAEKI_02427.
- N Ribosylnicotinamide [extracellular space] => N Ribosylnicotinamide [periplasm]. Nicotinamide riboside transport into periplasm, no gene assigned.
- N Ribosylnicotinamide [periplasm] => N Ribosylnicotinamide [cytosol]. Nicotinamide riboside transport, encoded by HKFHAEKI_01343.
- Phosphoenolpyruvate [cytosol] + Salicin [extracellular space] => Pyruvate [cytosol] + Salicin 6-phosphate [cytosol]. Salicin transport via PEP:Pyr PTS, encoded by HKFHAEKI_01806 and HKFHAEKI_04000.
- ATP [cytosol] + H2O [cytosol] + Serine-glutamine-glycine tripeptide [extracellular space] => ADP [cytosol] + H+ [cytosol] + Phosphate [cytosol] + Serine-glutamine-glycine tripeptide [cytosol]. Tripeptide transport, encoded by HKFHAEKI_03824.
- H+ [extracellular space] + Shikimate [extracellular space] => H+ [cytosol] + Shikimate [cytosol]. SKMt2, encoded by HKFHAEKI_03186.
- ATP [cytosol] + H2O [cytosol] + Iron bound extracellular staphyloferrin B [extracellular space] => ADP [cytosol] + Fe2+ [cytosol] + H+ [cytosol] + Phosphate [cytosol] + Staphyloferrin B [cytosol]. Siderophore Mediated Iron Acquisition: Staphyloferrin A transport via ABC, encoded by HKFHAEKI_01989.
- Staphyloferrin B [cytosol] => Staphyloferrin B [extracellular space]. STFRNBt, encoded by HKFHAEKI_00943.
- ATP [cytosol] + H2O [cytosol] + Iron bound extracellular staphyloferrin A [extracellular space] => ADP [cytosol] + Fe2+ [cytosol] + H+ [cytosol] + Phosphate [cytosol] + Staphyloferrin A [cytosol]. Siderophore Mediated Iron Acquisition: Staphyloferrin B transport via ABC, no gene assigned.
- ATP [cytosol] + H2O [cytosol] + Staphyloferrin A [cytosol] => ADP [cytosol] + H+ [cytosol] + Phosphate [cytosol] + Staphyloferrin A [extracellular space]. Siderophore Mediated Iron Acquisition: Staphyloferrin A export, encoded by HKFHAEKI_01989.
- H+ [extracellular space] + Sulfate [extracellular space] => H+ [cytosol] + Sulfate [cytosol]. Sulfate transport in via proton symport, encoded by HKFHAEKI_00122.
- ATP [cytosol] + H2O [cytosol] + Spermidine [extracellular space] => ADP [cytosol] + H+ [cytosol] + Phosphate [cytosol] + Spermidine [cytosol]. Spermidine transport via ABC system (EC 3.6.3.31), encoded by HKFHAEKI_01846 or HKFHAEKI_02164 or HKFHAEKI_02615.
- ATP [cytosol] + H2O [cytosol] + Sucrose [periplasm] => ADP [cytosol] + H+ [cytosol] + Phosphate [cytosol] + Sucrose [cytosol]. Sucrose ABC transporter (periplasm), encoded by HKFHAEKI_01827.
- Phosphoenolpyruvate [cytosol] + Sucrose [extracellular space] => Pyruvate [cytosol] + Sucrose 6-phosphate [cytosol]. Sucrose transport via PEP:Pyr PTS, encoded by (HKFHAEKI_01806 and HKFHAEKI_04000) or (HKFHAEKI_01806 and HKFHAEKI_03779 and HKFHAEKI_04000).
- ATP [cytosol] + H2O [cytosol] + Sulfate [extracellular space] => ADP [cytosol] + H+ [cytosol] + Phosphate [cytosol] + Sulfate [cytosol]. Sulfate transport via ABC system (EC 3.6.3.25), encoded by HKFHAEKI_01846 or HKFHAEKI_02385.
- Sulfur [extracellular space] <=> Sulfur [cytosol]. Sulfur diffusion, spontaneous (no gene).
- D-tartrate [extracellular space] <=> D-tartrate [cytosol]. D-tartrate transport (transport mechanism unknown - evidence from biolog data), no gene assigned.
- Succinate [cytosol] + L-tartrate [extracellular space] <=> Succinate [extracellular space] + L-tartrate [cytosol]. Tartrate/succinate antiporter, no gene assigned.
- ATP [cytosol] + H2O [cytosol] + Taurine [extracellular space] => ADP [cytosol] + H+ [cytosol] + Phosphate [cytosol] + Taurine [cytosol]. Taurine transport via ABC system (EC 3.6.3.36), encoded by HKFHAEKI_02384 or HKFHAEKI_02385.
- H+ [extracellular space] + Thymine [extracellular space] => H+ [cytosol] + Thymine [cytosol]. Thymine transport inout via proton symport, no gene assigned.
- ATP [cytosol] + H2O [cytosol] + Trehalose [extracellular space] => ADP [cytosol] + H+ [cytosol] + Phosphate [cytosol] + Trehalose [cytosol]. Trehalose  transport via ABC system, encoded by HKFHAEKI_01827 and HKFHAEKI_03485 and HKFHAEKI_03486.
- Phosphoenolpyruvate [cytosol] + Trehalose [extracellular space] => Pyruvate [cytosol] + Alpha,alpha'-Trehalose 6-phosphate [cytosol]. Trehalose transport via PEP:Pyr PTS (EC 2.7.1.69), encoded by HKFHAEKI_01806 and HKFHAEKI_04000.
- H+ [extracellular space] + Thiosulfate [extracellular space] => H+ [cytosol] + Thiosulfate [cytosol]. Thiosulfate permease, encoded by HKFHAEKI_03391.
- ATP [cytosol] + H2O [cytosol] + Thiosulfate [extracellular space] => ADP [cytosol] + H+ [cytosol] + Phosphate [cytosol] + Thiosulfate [cytosol]. Thiosulfate transport via ABC system (EC 3.6.3.25), encoded by HKFHAEKI_02385.
- H+ [periplasm] + Tetradecanoate (n-C14:0) [periplasm] => H+ [cytosol] + Tetradecanoate (n-C14:0) [cytosol]. Tetradecanoate transport via proton symport, encoded by HKFHAEKI_00016.
- ATP [cytosol] + H2O [cytosol] + L-Valine [extracellular space] => ADP [cytosol] + H+ [cytosol] + Phosphate [cytosol] + L-Valine [cytosol]. L-valine transport via ABC system, encoded by HKFHAEKI_01011 or HKFHAEKI_02990.
- H+ [extracellular space] + L-Valine [extracellular space] => H+ [cytosol] + L-Valine [cytosol]. L valine reversible transport via proton symport, encoded by HKFHAEKI_04329 or HKFHAEKI_04714.
- ATP [cytosol] + H2O [cytosol] + Xylan (4 backbone units, 1 glcur side chain) [extracellular space] => ADP [cytosol] + H+ [cytosol] + Phosphate [cytosol] + Xylan (4 backbone units, 1 glcur side chain) [cytosol]. Oligo-xylan ABC transport, encoded by HKFHAEKI_02426 and HKFHAEKI_02427.
- ATP [cytosol] + H2O [cytosol] + Xylobiose [extracellular space] => ADP [cytosol] + H+ [cytosol] + Phosphate [cytosol] + Xylobiose [cytosol]. Xylobiose ABC transport, no gene assigned.
- ATP [cytosol] + H2O [cytosol] + D-Xylose [extracellular space] => ADP [cytosol] + H+ [cytosol] + Phosphate [cytosol] + D-Xylose [cytosol]. D-xylose transport via ABC system, encoded by HKFHAEKI_03647 or (HKFHAEKI_02426 and HKFHAEKI_02427).
- H+ [extracellular space] + D-Xylose [extracellular space] => H+ [cytosol] + D-Xylose [cytosol]. D-xylose transport in via proton symport, encoded by HKFHAEKI_00126 or HKFHAEKI_02014.
- ATP [cytosol] + H2O [cytosol] + Zinc [extracellular space] => ADP [cytosol] + H+ [cytosol] + Phosphate [cytosol] + Zinc [cytosol]. Zinc transport via ABC system (EC 3.6.3.5), encoded by HKFHAEKI_01080 or (HKFHAEKI_01080 and HKFHAEKI_03111).
- R Acetoin [extracellular space] + ATP [cytosol] + H2O [cytosol] => R Acetoin [cytosol] + ADP [cytosol] + H+ [cytosol] + Phosphate [cytosol]. Acetoin transport via ABC system, encoded by HKFHAEKI_00878 or (HKFHAEKI_00877 and HKFHAEKI_00878).
- R Acetoin [cytosol] + ATP [cytosol] + H2O [cytosol] => R Acetoin [extracellular space] + ADP [cytosol] + H+ [cytosol] + Phosphate [cytosol]. Acetoin efflux  via ABC system, encoded by HKFHAEKI_00877 and HKFHAEKI_00878.
- ATP [cytosol] + H2O [cytosol] + D-Ribose [extracellular space] => ADP [cytosol] + H+ [cytosol] + Phosphate [cytosol] + D-Ribose [cytosol]. D-ribose transport via ABC system (EC 3.6.3.17), encoded by HKFHAEKI_03485 or HKFHAEKI_03648 or (HKFHAEKI_01080 and HKFHAEKI_04105) or (HKFHAEKI_01827 and HKFHAEKI_03485) or (HKFHAEKI_03649 and HKFHAEKI_03837) or (HKFHAEKI_01501 and HKFHAEKI_03837 and HKFHAEKI_04105) or (HKFHAEKI_01827 and HKFHAEKI_03485 and HKFHAEKI_03486) or (HKFHAEKI_03647 and HKFHAEKI_03838 and HKFHAEKI_04106) or (HKFHAEKI_00544 and HKFHAEKI_03836 and HKFHAEKI_03837 and HKFHAEKI_03838).
- ATP [cytosol] + H2O [cytosol] + D-Ribose [cytosol] => ADP [cytosol] + H+ [cytosol] + Phosphate [cytosol] + D-Ribose [extracellular space]. D ribose transport out via ABC system, encoded by HKFHAEKI_00544 and HKFHAEKI_03836 and HKFHAEKI_03837 and HKFHAEKI_03838.

Subsystem: Transport